One subsystem of KBase model GCF_001620305.1, a genome-scale metabolic model of Rhodococcoides fascians D188: 8 reactions and 6 genes.
The model file names no subsystems; reactions are grouped by the subsystem or pathway that their identifiers have in BiGG, VMH, KEGG or MetaCyc, so a group may be only a fragment of its pathway.

1. maltose glucohydrolase, EC 3.2.1.20
   H2O + Maltose → 2 D-Glucose  (cytosol)
   Genes: A3L23_RS18215

2. Amylomaltase (maltotetraose), EC 2.4.1.25, 2.4.1.8, 3.2.1.20
   Maltose + Maltotetraose ⇌ D-Glucose + Maltopentaose  (cytosol)
   Genes: A3L23_RS18380

3. Amylomaltase (maltopentaose), EC 2.4.1.25, 2.4.1.8, 3.2.1.20
   Maltose + Maltopentaose ⇌ D-Glucose + Maltohexaose  (cytosol)
   Genes: A3L23_RS18380

4. Amylomaltase (maltotriose), EC 2.4.1.25, 2.4.1.8, 3.2.1.20
   Maltose + Amylotriose ⇌ D-Glucose + Maltotetraose  (cytosol)
   Genes: A3L23_RS18380

5. Maltose alpha-D-glucosylmutase, EC 5.4.99.16
   Maltose ⇌ TRHL  (cytosol)
   Genes: A3L23_RS05300

6. Trehalose-6-phosphate phosphohydrolase, EC 3.1.3.12
   H2O + Trehalose 6-phosphate → Phosphate + TRHL  (cytosol)
   Genes: A3L23_RS12575

7. sucrose:phosphate alpha-D-glucosyltransferase, EC 2.4.1.7
   Phosphate + Sucrose ⇌ D-Fructose + Glucose-1-phosphate  (cytosol)
   Genes: A3L23_RS15060

8. ATP:alpha-D-glucose-1-phosphate adenylyltransferase, EC 2.7.7.27
   ATP + Glucose-1-phosphate ⇌ PPi + ADPglucose  (cytosol)
   Genes: A3L23_RS15335

Genes: A3L23_RS18215, A3L23_RS18380, A3L23_RS05300, A3L23_RS15335, A3L23_RS12575, A3L23_RS15060

Subsystem: Starch and sucrose metabolism